Organism: Bos taurus
Category: Metabolite Pathway / Metabolic
Propagated by homology from SMP0022398

## Description
A triglyceride (TG, triacylglycerol, TAG, or triacylglyceride) is an ester derived from glycerol and three fatty acids. Triglycerides are the main constituents of body fat in humans and other animals, as well as vegetable fat. They are also present in the blood to enable the bidirectional transference of adipose fat and blood glucose from the liver, and are a major component of human skin oils. (Wikipedia) De novo biosynthesis of triglycerides is also known as the phosphatidic acid pathway, and it is mainly associated with the liver and adipose tissue. All membrane-localized enzymes are coloured dark green in the image. First, dihydroxyacetone phosphate (or glycerone phosphate) from glycolysis is used by the cytosolic enzyme glycerol-3-phosphate dehydrogenase [NAD(+)] to synthesize sn-glycerol 3-phosphate. Second, the mitochondrial outer membrane enzyme glycerol-3-phosphate acyltransferase esterifies an acyl-group to the sn-1 position of sn-glycerol 3-phosphate to form 1-acyl-sn-glycerol 3-phosphate (lysophosphatidic acid or LPA). The next three steps are localized to the endoplasmic reticulum membrane. The enzyme 1-acyl-sn-glycerol-3-phosphate acyltransferase converts LPA into phosphatidic acid (1,2-diacyl-sn-glycerol 3-phosphate) by esterifying an acyl-group to the sn-2 position of the glycerol backbone. Next, magnesium-dependent phosphatidate phosphatase catalyzes the conversion of phosphatidic acid into diacylglycerol. Last, the enzyme diacylglycerol O-acyltransferase synthesizes triacylglycerol from diacylglycerol and a fatty acyl-CoA.

## Reactions among these elements
1. Dihydroxyacetone phosphate + NADH => Glycerol 3-phosphate + NAD; catalysed by Glycerol-3-phosphate dehydrogenase [NAD(+)], cytoplasmic (GPD1)
2. Oleoyl-CoA + Glycerol 3-phosphate => Coenzyme A + LysoPA(18:1(9Z)/0:0); catalysed by Glycerol-3-phosphate acyltransferase (GNPAT), glycerol-3-phosphate acyltransferase
3. LysoPA(18:1(9Z)/0:0) + Arachidonyl-CoA => Coenzyme A + PA(18:1(9Z)/20:4(5Z,8Z,11Z,14Z)); catalysed by 1-Acyl-sn-glycerol-3-phosphate acyltransferase (AGPAT1)
4. PA(18:1(9Z)/20:4(5Z,8Z,11Z,14Z)) + Water => DG(18:1(9Z)/20:4(5Z,8Z,11Z,14Z)/0:0) + Phosphate; catalysed by Phosphatidate phosphatase
5. DG(18:1(9Z)/20:4(5Z,8Z,11Z,14Z)/0:0) + Gondoyl-CoA => TG(18:1(9Z)/20:4(5Z,8Z,11Z,14Z)/20:1(11Z)) + Coenzyme A; catalysed by Diacylglycerol O-acyltransferase

## Proteins
Glycerol-3-phosphate dehydrogenase [NAD(+)], cytoplasmic (GPD1, Q5EA88)

## Metabolites
Arachidonyl-CoA; Coenzyme A; DG(18:1(9Z)/20:4(5Z,8Z,11Z,14Z)/0:0); Dihydroxyacetone phosphate; Glycerol 3-phosphate; Gondoyl-CoA; Hydrogen Ion; LysoPA(18:1(9Z)/0:0); NAD; NADH; Oleoyl-CoA; PA(18:1(9Z)/20:4(5Z,8Z,11Z,14Z)); Phosphate; TG(18:1(9Z)/20:4(5Z,8Z,11Z,14Z)/20:1(11Z)); Water

## References
PMID 16305752, PMID 16276094, PMID 11860120, PMID 19393038, PMID 11827942, PMID 12077321

Pathway: De Novo Triacylglycerol Biosynthesis TG(18:1(9Z)/20:4(5Z,8Z,11Z,14Z)/20:1(11Z)) (SMP0155159)